A KEGG organism pathway
Organism: Staphylococcus haemolyticus JCSC1435 (Prokaryotes > Bacteria > Bacilli > Staphylococcus)
Derived from the reference map by orthology, which does not show that the pathway is active here.

## Reaction sequence 1
1. Pyruvate => (S)-2-Acetolactate. (S)-2-Acetolactate + CO2 <=> 2 Pyruvate (R00226, EC 2.2.1.6). Catalysed by acetolactate synthase I/II/III large subunit: alsS (SH0461), ilvB (SH0979); acetolactate synthase I/III small subunit: unnamed protein product (SH0978).
2. (S)-2-Acetolactate <=> 3-Hydroxy-3-methyl-2-oxobutanoic acid (R05071, EC 1.1.1.86). Catalysed by ketol-acid reductoisomerase: ilvC (SH0977).
3. 3-Hydroxy-3-methyl-2-oxobutanoic acid => (R)-2,3-Dihydroxy-3-methylbutanoate. (R)-2,3-Dihydroxy-3-methylbutanoate + NADP+ <=> 3-Hydroxy-3-methyl-2-oxobutanoic acid + NADPH + H+ (R04440, EC 1.1.1.86). Catalysed by ketol-acid reductoisomerase: ilvC.
  Alternative to steps 2-3: (S)-2-Acetolactate => (R)-2,3-Dihydroxy-3-methylbutanoate. (R)-2,3-Dihydroxy-3-methylbutanoate + NADP+ <=> (S)-2-Acetolactate + NADPH + H+ (R04439, EC 1.1.1.86). Catalysed by ketol-acid reductoisomerase: ilvC.
4. (R)-2,3-Dihydroxy-3-methylbutanoate => 3-Methyl-2-oxobutanoic acid. (R)-2,3-Dihydroxy-3-methylbutanoate <=> 3-Methyl-2-oxobutanoic acid + H2O (R04441, EC 4.2.1.9). Catalysed by dihydroxy-acid dehydratase: ilvD (SH0980).
5. 3-Methyl-2-oxobutanoic acid <=> L-Valine. L-Valine + 2-Oxoglutarate <=> 3-Methyl-2-oxobutanoic acid + L-Glutamate (R01214, EC 2.6.1.42). Catalysed by branched-chain amino acid aminotransferase: ilvE (SH2449).
6. New starting compound: 2-Oxobutanoate => (S)-2-Aceto-2-hydroxybutanoate. Pyruvate + 2-Oxobutanoate <=> (S)-2-Aceto-2-hydroxybutanoate + CO2 (R08648, EC 2.2.1.6). Catalysed by acetolactate synthase I/II/III large subunit: alsS, ilvB; acetolactate synthase I/III small subunit: unnamed protein product.
7. (S)-2-Aceto-2-hydroxybutanoate <=> (R)-3-Hydroxy-3-methyl-2-oxopentanoate (R05069, EC 1.1.1.86). Catalysed by ketol-acid reductoisomerase: ilvC.
8. (R)-3-Hydroxy-3-methyl-2-oxopentanoate => (R)-2,3-Dihydroxy-3-methylpentanoate. (R)-2,3-Dihydroxy-3-methylpentanoate + NADP+ <=> (R)-3-Hydroxy-3-methyl-2-oxopentanoate + NADPH + H+ (R05068, EC 1.1.1.86). Catalysed by ketol-acid reductoisomerase: ilvC.
9. (R)-2,3-Dihydroxy-3-methylpentanoate => (S)-3-Methyl-2-oxopentanoic acid. (R)-2,3-Dihydroxy-3-methylpentanoate <=> (S)-3-Methyl-2-oxopentanoic acid + H2O (R05070, EC 4.2.1.9). Catalysed by dihydroxy-acid dehydratase: ilvD.
10. (S)-3-Methyl-2-oxopentanoic acid <=> L-Isoleucine. L-Isoleucine + 2-Oxoglutarate <=> (S)-3-Methyl-2-oxopentanoic acid + L-Glutamate (R02199, EC 2.6.1.42). Catalysed by branched-chain amino acid aminotransferase: ilvE.

## Reaction sequence 2
1. Oxaloacetate + Acetyl-CoA => Citrate. Citrate + CoA <=> Acetyl-CoA + H2O + Oxaloacetate (R00351, EC 2.3.3.1, 2.3.3.5). Catalysed by citrate synthase: citZ (SH1230).
2. Citrate => Isocitrate. Citrate <=> cis-Aconitate + H2O (R01325, EC 4.2.1.3). Catalysed by aconitate hydratase: citB (SH1558). Then: Isocitrate <=> cis-Aconitate + H2O (R01900, EC 4.2.1.3). Catalysed by aconitate hydratase: citB. Alternatively: Citrate <=> Isocitrate (R01324, EC 4.2.1.3). Catalysed by aconitate hydratase: citB.
3. Isocitrate => 2-Oxoglutarate. Isocitrate + NADP+ <=> Oxalosuccinate + NADPH + H+ (R01899, EC 1.1.1.42). Catalysed by isocitrate dehydrogenase: citC (SH1231). Then: Oxalosuccinate <=> 2-Oxoglutarate + CO2 (R00268, EC 1.1.1.42). Catalysed by isocitrate dehydrogenase: citC. Alternatively: Isocitrate + NADP+ <=> 2-Oxoglutarate + CO2 + NADPH + H+ (R00267, EC 1.1.1.42). Catalysed by isocitrate dehydrogenase: citC.

## Reaction sequence 3
1. 3-Methyl-2-oxobutanoic acid + Acetyl-CoA => alpha-Isopropylmalate. alpha-Isopropylmalate + CoA <=> Acetyl-CoA + 3-Methyl-2-oxobutanoic acid + H2O (R01213, EC 2.3.3.13). Catalysed by 2-isopropylmalate synthase: leuA (SH0976).
2. alpha-Isopropylmalate => (2R,3S)-3-Isopropylmalate. alpha-Isopropylmalate <=> 2-Isopropylmaleate + H2O (R03968, EC 4.2.1.33). Catalysed by 3-isopropylmalate/(R)-2-methylmalate dehydratase large subunit: leuC (SH0974); 3-isopropylmalate/(R)-2-methylmalate dehydratase small subunit: leuD (SH0973). Then: (2R,3S)-3-Isopropylmalate <=> 2-Isopropylmaleate + H2O (R04001, EC 4.2.1.33). Catalysed by 3-isopropylmalate/(R)-2-methylmalate dehydratase large subunit: leuC; 3-isopropylmalate/(R)-2-methylmalate dehydratase small subunit: leuD.
3. (2R,3S)-3-Isopropylmalate => 4-Methyl-2-oxopentanoate. (2R,3S)-3-Isopropylmalate + NAD+ <=> (2S)-2-Isopropyl-3-oxosuccinate + NADH + H+ (R04426, EC 1.1.1.85). Catalysed by 3-isopropylmalate dehydrogenase: leuB (SH0975). Then: 4-Methyl-2-oxopentanoate + CO2 <=> (2S)-2-Isopropyl-3-oxosuccinate (R01652). Non-enzymatic.

## Reaction sequence 4 (genes listed for only part of it)
1. Pyruvate => (R)-2-Methylmalate. Reaction R07399. No gene is listed for this step.
2. (R)-2-Methylmalate => 2-Methylmaleate. (R)-2-Methylmalate <=> 2-Methylmaleate + H2O (R03896, EC 4.2.1.35). Catalysed by 3-isopropylmalate/(R)-2-methylmalate dehydratase large subunit: leuC; 3-isopropylmalate/(R)-2-methylmalate dehydratase small subunit: leuD.
3. 2-Methylmaleate => D-erythro-3-Methylmalate. 2-Methylmaleate + H2O <=> D-erythro-3-Methylmalate (R03898, EC 4.2.1.35). Catalysed by 3-isopropylmalate/(R)-2-methylmalate dehydratase large subunit: leuC; 3-isopropylmalate/(R)-2-methylmalate dehydratase small subunit: leuD.
4. D-erythro-3-Methylmalate => 2-Oxobutanoate. 2-Oxobutanoate + CO2 + NADH + H+ <=> D-erythro-3-Methylmalate + NAD+ (R00994, EC 1.1.1.85). Catalysed by 3-isopropylmalate dehydrogenase: leuB.

## Further reactions
  L-Aspartate => 4-Phospho-L-aspartate. ATP + L-Aspartate <=> ADP + 4-Phospho-L-aspartate (R00480, EC 2.7.2.4). Catalysed by aspartate kinase: lysC (SH1518), unnamed protein product (SH1580).
  4-Phospho-L-aspartate => L-Aspartate 4-semialdehyde. L-Aspartate 4-semialdehyde + Orthophosphate + NADP+ <=> 4-Phospho-L-aspartate + NADPH + H+ (R02291, EC 1.2.1.11). Catalysed by aspartate-semialdehyde dehydrogenase: asd (SH1517).
  2-Oxoglutarate => Succinyl-CoA. 2 Reduced ferredoxin + Succinyl-CoA + CO2 + 2 H+ <=> 2 Oxidized ferredoxin + 2-Oxoglutarate + CoA (R01197, EC 1.2.7.11, 1.2.7.3). Catalysed by 2-oxoglutarate/2-oxoacid ferredoxin oxidoreductase subunit alpha: unnamed protein product (SH1624); 2-oxoglutarate/2-oxoacid ferredoxin oxidoreductase subunit beta: unnamed protein product (SH1623).
  2-Oxoglutarate => Succinyl-CoA. 2-Oxoglutarate + CoA + NAD+ <=> Succinyl-CoA + CO2 + NADH + H+ (R08549, EC 1.2.1.105). Catalysed by 2-oxoglutarate dehydrogenase E1 component: odhA (SH1492); dihydrolipoyl dehydrogenase: unnamed protein product (SH0223), unnamed protein product (SH0227), SH1397, pdhD (SH1856); 2-oxoglutarate dehydrogenase E2 component (dihydrolipoamide succinyltransferase): odhB (SH1493).
  2-Oxoadipate => Glutaryl-CoA. 2-Oxoadipate + CoA + NAD+ <=> Glutaryl-CoA + CO2 + NADH + H+ (R01933, EC 1.2.1.-). Catalysed by dihydrolipoyl dehydrogenase: unnamed protein product, SH1397, pdhD; 2-oxoglutarate dehydrogenase E2 component (dihydrolipoamide succinyltransferase): odhB.
  Pyruvate => Acetyl-CoA. Pyruvate + CoA + NAD+ <=> Acetyl-CoA + CO2 + NADH + H+ (R00209, EC 1.2.1.104). Catalysed by pyruvate dehydrogenase E1 component subunit alpha: SH1859; pyruvate dehydrogenase E1 component subunit beta: phdB (SH1858); dihydrolipoyl dehydrogenase: unnamed protein product, SH1397, pdhD; pyruvate dehydrogenase E2 component (dihydrolipoyllysine-residue acetyltransferase): unnamed protein product (SH0226), pdhC (SH1857).
  Pyruvate => Acetyl-CoA. 2 Reduced ferredoxin + Acetyl-CoA + CO2 + 2 H+ <=> 2 Oxidized ferredoxin + Pyruvate + CoA (R01196, EC 1.2.7.11). Catalysed by 2-oxoglutarate/2-oxoacid ferredoxin oxidoreductase subunit alpha: unnamed protein product; 2-oxoglutarate/2-oxoacid ferredoxin oxidoreductase subunit beta: unnamed protein product.
  (S)-2-Acetolactate => (R)-Acetoin. (S)-2-Acetolactate <=> (R)-Acetoin + CO2 (R02948, EC 4.1.1.5). Catalysed by acetolactate decarboxylase: unnamed protein product (SH0462).
  3-Methyl-2-oxobutanoic acid => 2-Methylpropanoyl-CoA. 3-Methyl-2-oxobutanoic acid + CoA + NAD+ <=> 2-Methylpropanoyl-CoA + CO2 + NADH + H+ (R01210, EC 1.2.1.25). Catalysed by 2-oxoisovalerate dehydrogenase E1 component subunit alpha: bfmBAA (SH1398); 2-oxoisovalerate dehydrogenase E1 component subunit beta: bfmBAB (SH1399); dihydrolipoyl dehydrogenase: unnamed protein product, SH1397, pdhD; 2-oxoisovalerate dehydrogenase E2 component (dihydrolipoyl transacylase): bmfBB (SH1400).
  2-Oxobutanoate <=> (S)-2-Aminobutanoate. (S)-2-Aminobutanoate + 2-Oxoglutarate <=> 2-Oxobutanoate + L-Glutamate (R10991, EC 2.6.1.42). Catalysed by branched-chain amino acid aminotransferase: ilvE.
  (S)-3-Methyl-2-oxopentanoic acid => (S)-2-Methylbutanoyl-CoA. (S)-3-Methyl-2-oxopentanoic acid + CoA + NAD+ <=> (S)-2-Methylbutanoyl-CoA + CO2 + NADH + H+ (R03171, EC 1.2.1.25). Catalysed by 2-oxoisovalerate dehydrogenase E1 component subunit alpha: bfmBAA; 2-oxoisovalerate dehydrogenase E1 component subunit beta: bfmBAB; dihydrolipoyl dehydrogenase: unnamed protein product, SH1397, pdhD; 2-oxoisovalerate dehydrogenase E2 component (dihydrolipoyl transacylase): bmfBB.
  alpha-Isopropylmalate => (2R,3S)-3-Isopropylmalate. (2R,3S)-3-Isopropylmalate <=> alpha-Isopropylmalate (R10170, EC 4.2.1.33). Catalysed by 3-isopropylmalate/(R)-2-methylmalate dehydratase large subunit: leuC; 3-isopropylmalate/(R)-2-methylmalate dehydratase small subunit: leuD.
  (2R,3S)-3-Isopropylmalate => 4-Methyl-2-oxopentanoate. (2R,3S)-3-Isopropylmalate + NAD+ <=> 4-Methyl-2-oxopentanoate + CO2 + NADH + H+ (R10052, EC 1.1.1.85). Catalysed by 3-isopropylmalate dehydrogenase: leuB.
  4-Methyl-2-oxopentanoate <=> L-Leucine. L-Leucine + 2-Oxoglutarate <=> 4-Methyl-2-oxopentanoate + L-Glutamate (R01090, EC 2.6.1.42). Catalysed by branched-chain amino acid aminotransferase: ilvE.
  4-Methyl-2-oxopentanoate => 3-Methylbutanoyl-CoA. 4-Methyl-2-oxopentanoate + CoA + NAD+ <=> 3-Methylbutanoyl-CoA + CO2 + NADH + H+ (R01651, EC 1.2.1.25). Catalysed by 2-oxoisovalerate dehydrogenase E1 component subunit alpha: bfmBAA; 2-oxoisovalerate dehydrogenase E1 component subunit beta: bfmBAB; dihydrolipoyl dehydrogenase: unnamed protein product, SH1397, pdhD; 2-oxoisovalerate dehydrogenase E2 component (dihydrolipoyl transacylase): bmfBB.
  2-(2'-Methylthio)ethylmalic acid <=> 3-(2'-Methylthio)ethylmalic acid (R08620, EC 4.2.1.170). Catalysed by 3-isopropylmalate/(R)-2-methylmalate dehydratase large subunit: leuC.
  Links 2-Oxo-5-methylthiopentanoic acid and Homomethionine. 2-Oxo-5-methylthiopentanoic acid + L-Amino acid <=> Homomethionine + 2-Oxo acid (R08622, EC 2.6.1.-). Catalysed by branched-chain amino acid aminotransferase: ilvE.
  2-(3'-Methylthio)propylmalic acid <=> 3-(3'-Methylthio)propylmalic acid (R08624, EC 4.2.1.170). Catalysed by 3-isopropylmalate/(R)-2-methylmalate dehydratase large subunit: leuC.
  Links 2-Oxo-6-methylthiohexanoic acid and Dihomomethionine. 2-Oxo-6-methylthiohexanoic acid + L-Amino acid <=> Dihomomethionine + 2-Oxo acid (R08626, EC 2.6.1.-). Catalysed by branched-chain amino acid aminotransferase: ilvE.
  2-(4'-Methylthio)butylmalic acid <=> 3-(4'-Methylthio)butylmalic acid (R08628, EC 4.2.1.170). Catalysed by 3-isopropylmalate/(R)-2-methylmalate dehydratase large subunit: leuC.
  2-(5'-Methylthio)pentylmalic acid <=> 3-(5'-Methylthio)pentylmalic acid (R08634, EC 4.2.1.170). Catalysed by 3-isopropylmalate/(R)-2-methylmalate dehydratase large subunit: leuC.
  2-(6'-Methylthio)hexylmalic acid <=> 3-(6'-Methylthio)hexylmalic acid (R08641, EC 4.2.1.170). Catalysed by 3-isopropylmalate/(R)-2-methylmalate dehydratase large subunit: leuC.
  2-(7'-Methylthio)heptylmalic acid <=> 3-(7'-Methylthio)heptylmalic acid (R08645, EC 4.2.1.170). Catalysed by 3-isopropylmalate/(R)-2-methylmalate dehydratase large subunit: leuC.

Name of this pathway: 2-Oxocarboxylic acid metabolism - Staphylococcus haemolyticus JCSC1435
KEGG pathway sha01210
Class: Pathway map

2-Oxocarboxylic acids, also called 2-oxo acids and alpha-keto acids, are the most elementary set of metabolites that includes pyruvate (2-oxopropanoate), 2-oxobutanoate, oxaloacetate (2-oxosuccinate) and 2-oxoglutarate. This diagram illustrates the architecture of chain extension and modification reaction modules for 2-oxocarboxylic acids. The chain extension module RM001 is a tricarboxylic pathway where acetyl-CoA derived carbon is used to extend the chain length by one. The chain modification modules RM002 (including RM032) and RM033, together with a reductive amination step (RC00006 or RC00036), generate basic and branched-chain amino acids, respectively. The modification module RM030 is used in the biosynthesis of glucosinolates, a class of plant secondary metabolites, for conversion to oxime followed by addition of thio-glucose moiety. Furthermore, the chain extension from 2-oxoadipate to 2-oxosuberate is followed by coenzyme B biosynthesis in methonogenic archaea.

## Modules complete in this genome
  Valine/isoleucine biosynthesis, pyruvate => valine / 2-oxobutanoate => isoleucine (M00019)
  Citrate cycle, first carbon oxidation, oxaloacetate => 2-oxoglutarate (M00010)
  Citrate cycle, second carbon oxidation, 2-oxoglutarate => oxaloacetate (M00011)
  Leucine biosynthesis, 2-oxoisovalerate => 2-oxoisocaproate (M00432)
  Pyruvate oxidation, pyruvate => acetyl-CoA (M00307)
